trans-3-hydroxy-L-proline degradation in an organism or community that the file does not name
Subsystem of Andres (Talon-Jost/SynCom), a genome-scale metabolic model of an organism or community that the file does not name. It holds 5 reactions and 2 genes.

- NAD + L-Pipecolate → 2 H+ + NADH + delta1-Piperideine-2-carboxylate in the cytosol. L-Pipecolate:NAD+ 2-oxidoreductase (EC 1.5.1.49, 1.5.1.1), encoded by gnl_DSMZ_unitig_0_quiver_consensus_2376510_2377358.
- NADP + L-Pipecolate → 2 H+ + NADPH + delta1-Piperideine-2-carboxylate in the cytosol. L-Pipecolate:NADP+ 2-oxidoreductase (EC 1.5.1.49, 1.5.1.1), encoded by gnl_DSMZ_unitig_0_quiver_consensus_2376510_2377358.
- trans-L-3-Hydroxyproline → H2O + 1-Pyrroline-2-carboxylate in the cytosol. trans-L-3-Hydroxyproline hydro-lyase (EC 4.2.1.77), encoded by gnl_DSMZ_unitig_0_quiver_consensus_2377438_2378442.
- 2 H+ + NADH + 1-Pyrroline-2-carboxylate → NAD + L-Proline in the cytosol. L-proline:NAD+ 2-oxidoreductase (EC 1.5.1.49, 1.5.1.1), encoded by gnl_DSMZ_unitig_0_quiver_consensus_2376510_2377358.
- 2 H+ + NADPH + 1-Pyrroline-2-carboxylate → NADP + L-Proline in the cytosol. L-proline:NADP+ 2-oxidoreductase (EC 1.5.1.49, 1.5.1.1), encoded by gnl_DSMZ_unitig_0_quiver_consensus_2376510_2377358.